Murein Biosynthesis in an organism or community that the file does not name
Subsystem of SRR9219936.asm1 (Gibbons-Lab/2021_microbiome_course_data), a genome-scale metabolic model of an organism or community that the file does not name. It holds 16 reactions and 20 genes.
The model file names no subsystems; reactions are grouped by the subsystem or pathway that their identifiers have in BiGG, VMH, KEGG or MetaCyc, so a group may be only a fragment of its pathway.

reaction | equation | compartment | EC | gene rule | PMID
ACNPLYS: N-Acetylneuraminate pyruvate-lyase | N-Acetyl-D-mannosamine + H2O + Phosphoenolpyruvate <=> N-Acetylneuraminate + Phosphate | cytosol | 2.5.1.56 | k141_1421_13 | -
MPTG: Murein polymerizing transglycosylase | 2 Undecaprenyl-diphospho-N-acetylmuramoyl-(N-acetylglucosamine)-L-ala-D-glu-meso-2,6-diaminopimeloyl-D-ala-D-ala [cytosol] => 2 H+ [cytosol] + Two linked disacharide pentapeptide murein units (uncrosslinked, middle of chain) [periplasm] + 2 Undecaprenyl diphosphate [cytosol] | several | - | k141_1209_149 or k141_1209_212 or k141_2084_31 or k141_232_32 or (k141_1209_212 and k141_539_71) or (k141_2084_31 and k141_539_71) or (k141_232_32 and k141_539_71) or (k141_1004_136 and k141_1209_154 and k141_539_71) or (k141_1209_154 and k141_1209_212 and k141_539_71) or (k141_1209_154 and k141_2084_31 and k141_539_71) or (k141_1209_154 and k141_232_32 and k141_539_71) | -
MCTP1App: Murein crosslinking transpeptidase 1A:(A2pm->D-ala) (periplasm) | Two linked disacharide pentapeptide murein units (uncrosslinked, middle of chain) => D-Alanine + Two disacharide linked murein units, pentapeptide crosslinked tetrapeptide (A2pm->D-ala) (middle of chain) | periplasm | - | k141_1209_149 or k141_1209_212 or k141_1213_55 or k141_232_32 or (k141_1209_149 and k141_1209_212 and k141_1213_55) or (k141_1209_149 and k141_1213_55 and k141_232_32) | -
MDDCP1pp: Murein D,D-carboxypeptidase (murein5px4p) (periplasm) | H2O + Two disacharide linked murein units, pentapeptide crosslinked tetrapeptide (A2pm->D-ala) (middle of chain) => D-Alanine + Two disacharide linked murein units, tetrapeptide corsslinked tetrapeptide (A2pm->D-ala) (middle of chain) | periplasm | 3.4.16.4 | k141_1004_110 or k141_1108_22 or k141_1213_52 or k141_1254_21 or k141_374_96 or k141_550_121 | -
MLDCP1App: Murein L,D-carboxypeptidase (murein5px4p) (periplasm) | H2O + Two disacharide linked murein units, pentapeptide crosslinked tetrapeptide (A2pm->D-ala) (middle of chain) => D-Alanyl-D-alanine + Two disacharide linked murein units, tripeptide crosslinked tetrapeptide (A2pm->D-ala) (middle of chain) | periplasm | 3.4.17.13 | k141_1108_42 or k141_1625_120 or k141_308_50 or k141_539_28 or k141_652_5 | -
MCTP1Bpp: Murein crosslinking transpeptidase 1B:(A2pm->A2pm) (periplasm) | Two linked disacharide pentapeptide murein units (uncrosslinked, middle of chain) => D-Alanyl-D-alanine + Two disacharide linked murein units, pentapeptide corsslinked tripeptide (A2pm->A2pm) (middle of chain) | periplasm | - | k141_1209_212 or k141_1213_55 or k141_1625_120 or k141_232_32 or k141_308_50 | -
MLDCP3App: Murein L,D-carboxypeptidase (murein5px3p) (periplasm) | H2O + Two disacharide linked murein units, pentapeptide corsslinked tripeptide (A2pm->A2pm) (middle of chain) => D-Alanyl-D-alanine + Two disacharide linked murein units, tripeptide crosslinked tripeptide (A2pm->A2pm) (middle of chain) | periplasm | 3.4.17.13 | k141_1108_42 or k141_1625_120 or k141_308_50 or k141_539_28 or k141_652_5 | -
MDDCP3pp: Murein D,D-carboxypeptidase (murein5p5p) (periplasm) | H2O + Two linked disacharide pentapeptide murein units (uncrosslinked, middle of chain) => D-Alanine + Two linked disacharide pentapeptide and tetrapeptide murein units (uncrosslinked, middle of chain) | periplasm | 3.4.16.4 | k141_1004_110 or k141_1108_22 or k141_1213_52 or k141_1254_21 or k141_374_96 or k141_550_121 | -
MDDCP4pp: Murein D,D-carboxypeptidase (murein5p4p) (periplasm) | H2O + Two linked disacharide pentapeptide and tetrapeptide murein units (uncrosslinked, middle of chain) => D-Alanine + Two linked disacharide tetrapeptide murein units (uncrosslinked, middle of chain) | periplasm | 3.4.16.4 | k141_1004_110 or k141_1108_22 or k141_1213_52 or k141_1254_21 or k141_374_96 or k141_550_121 | -
MLDCP1Bpp: Murein L,D-carboxypeptidase (murein4p4p) (periplasm) | H2O + Two linked disacharide tetrapeptide murein units (uncrosslinked, middle of chain) => D-Alanine + Two linked disacharide tetrapeptide and tripeptide murein units (uncrosslinked, middle of chain) | periplasm | 3.4.17.13 | k141_1108_42 or k141_1625_120 or k141_308_50 or k141_539_28 or k141_652_5 | -
MLDCP2Bpp: Murein L,D-carboxypeptidase (murein4p3p) (periplasm) | H2O + Two linked disacharide tetrapeptide and tripeptide murein units (uncrosslinked, middle of chain) => D-Alanine + Two linked disacharide tripeptide murein units (uncrosslinked, middle of chain) | periplasm | 3.4.17.13 | k141_1108_42 or k141_1625_120 or k141_308_50 or k141_539_28 or k141_652_5 | -
MLDCP2App: Murein L,D-carboxypeptidase (murein5p5p) (periplasm) | H2O + Two linked disacharide pentapeptide murein units (uncrosslinked, middle of chain) => D-Alanyl-D-alanine + Two linked disacharide pentapeptide and tripeptide murein units (uncrosslinked, middle of chain) | periplasm | 3.4.17.13 | k141_1108_42 or k141_1625_120 or k141_308_50 or k141_539_28 or k141_652_5 | -
MDDCP5pp: Murein D,D-carboxypeptidase (murein5p3p) (periplasm) | H2O + Two linked disacharide pentapeptide and tripeptide murein units (uncrosslinked, middle of chain) => D-Alanine + Two linked disacharide tetrapeptide and tripeptide murein units (uncrosslinked, middle of chain) | periplasm | 3.4.16.4 | k141_1004_110 or k141_1108_22 or k141_1213_52 or k141_1254_21 or k141_374_96 or k141_550_121 | -
MPTG2: Murein polymerizing transglycosylase 2 (three linked units) | Two linked disacharide pentapeptide murein units (uncrosslinked, middle of chain) [periplasm] + Undecaprenyl-diphospho-N-acetylmuramoyl-(N-acetylglucosamine)-L-ala-D-glu-meso-2,6-diaminopimeloyl-D-ala-D-ala [cytosol] => H+ [cytosol] + Three linked disacharide pentapeptide murein units (uncrosslinked, middle of chain) [periplasm] + Undecaprenyl diphosphate [cytosol] | several | - | k141_1209_212 or k141_2084_31 or k141_232_32 or (k141_1209_212 and k141_539_71) or (k141_2084_31 and k141_539_71) or (k141_232_32 and k141_539_71) or (k141_1004_136 and k141_1209_154 and k141_539_71) or (k141_1209_154 and k141_1209_212 and k141_539_71) or (k141_1209_154 and k141_2084_31 and k141_539_71) or (k141_1209_154 and k141_232_32 and k141_539_71) | -
MCTP2App: Murein crosslinking transpeptidase 1A:(A2pm->D-ala) (periplasm) | Three linked disacharide pentapeptide murein units (uncrosslinked, middle of chain) => 2 D-Alanine + Three disacharide linked murein units (pentapeptide crosslinked tetrapeptide (A2pm->D-ala) tetrapeptide corsslinked tetrapeptide (A2pm->D-ala)) (middle of chain) | periplasm | - | k141_1209_149 or k141_1209_212 or k141_1213_55 or k141_232_32 or (k141_1209_149 and k141_1209_212 and k141_1213_55) or (k141_1209_149 and k141_1213_55 and k141_232_32) | -
MDDCP2pp: Murein D,D-carboxypeptidase (murein5px4px4p) (periplasm) | H2O + Three disacharide linked murein units (pentapeptide crosslinked tetrapeptide (A2pm->D-ala) tetrapeptide corsslinked tetrapeptide (A2pm->D-ala)) (middle of chain) => D-Alanine + Three disacharide linked murein units (tetrapeptide crosslinked tetrapeptide (A2pm->D-ala) & tetrapeptide corsslinked tetrapeptide (A2pm->D-ala)) (middle of chain) | periplasm | 3.4.16.4 | k141_1004_110 or k141_1108_22 or k141_1213_52 or k141_1254_21 or k141_374_96 or k141_550_121 | -

Genes: k141_1421_13, k141_1209_149, k141_1209_212, k141_1213_55, k141_232_32, k141_1625_120, k141_308_50, k141_1004_110, k141_1108_22, k141_1213_52, k141_1254_21, k141_374_96, k141_550_121, k141_1108_42, k141_539_28, k141_652_5, k141_2084_31, k141_539_71, k141_1004_136, k141_1209_154